One subsystem of Mus musculus (cnapy-org/metabolic-pathway-maps), a genome-scale metabolic model of Mus musculus: 8 reactions and 6 genes.

1. Carbamoyl-phosphate synthase (glutamine-hydrolysing), EC 6.3.5.5
   2 ATP + L-Glutamine + H2O + Bicarbonate -> 2 ADP + Carbamoyl phosphate + L-Glutamate + 2 H+ + Phosphate  (cytosol)
   Genes: Cad

2. Aspartate carbamoyltransferase, EC 2.1.3.2
   L-Aspartate + Carbamoyl phosphate <-> N-Carbamoyl-L-aspartate + H+ + Phosphate  (cytosol)
   Genes: Cad

3. Dihydroorotase, EC 3.5.2.3
   (S)-Dihydroorotate + H2O <-> N-Carbamoyl-L-aspartate + H+  (cytosol)
   Genes: Cad

4. CTP synthase (glutamine), EC 6.3.4.2
   ATP + L-Glutamine + H2O + UTP -> ADP + CTP + L-Glutamate + 2 H+ + Phosphate  (cytosol)
   Genes: Ctps2 or Ctps2

5. Dihydoorotic acid dehydrogenase (quinone10)
   (S)-Dihydroorotate [cytosol] + Q10 c [mitochondria] -> Orotate [cytosol] + Q10h2 c [mitochondria]
   Genes: Dhodh

6. Orotate phosphoribosyltransferase, EC 2.4.2.10
   Orotidine 5'-phosphate + Diphosphate <-> Orotate + 5-Phospho-alpha-D-ribose 1-diphosphate  (cytosol)
   Genes: Umps

7. Orotidine-5'-phosphate decarboxylase, EC 4.1.1.23
   H+ + Orotidine 5'-phosphate -> CO2 + UMP  (cytosol)
   Genes: Umps

8. Uridine kinase  ATPUridine, EC 2.7.1.213, 2.7.1.48
   ATP + Uridine -> ADP + H+ + UMP  (cytosol)
   Genes: Uck2 or Uck1

Genes: Cad, Ctps2, Dhodh, Umps, Uck2, Uck1

Subsystem: Pyrimidine Biosynthesis